Cardiolipin Biosynthesis CL(14:0/15:1(11Z)/15:1(9Z)/28:1(9Z)) (PW008822)

Organism: Saccharomyces cerevisiae S288C
Source: YMDB

Reactions of these enzymes among the pathway's metabolites
1. PA(14:0/15:1(11Z)) + Hydrogen Ion + Cytidine triphosphate => Pyrophosphate + CDP-DG(14:0/15:1(11Z)); enzyme: Phosphatidate cytidylyltransferase (CDS1), Phosphatidate cytidylyltransferase, mitochondrial (TAM41)
2. CDP-DG(14:0/15:1(11Z)) + Glycerol 3-phosphate => PGP(16:0/16:0) + Hydrogen Ion + Cytidine monophosphate; enzyme: CDP-diacylglycerol--glycerol-3-phosphate 3-phosphatidyltransferase (PGS1)
3. PGP(16:0/16:0) + water => phosphate + PG(16:0/16:0); enzyme: Phosphatidylglycerophosphatase GEP4, mitochondrial (GEP4)
4. PG(16:0/16:0) + CDP-DG(15:1(9Z)/28:1(9Z)) => Cytidine monophosphate + Hydrogen Ion + CL(14:0/15:1(11Z)/15:1(9Z)/28:1(9Z)); enzyme: Cardiolipin synthase (CRD1)
5. CL(14:0/15:1(11Z)/15:1(9Z)/28:1(9Z)) => 1-MLCL(0:0/16:0/16:0/16:0); enzyme: Cld1p (N1P9W4)
6. 2-MLCL(16:0/16:0/16:0/0:0) => CL(14:0/15:1(11Z)/15:1(9Z)/28:1(9Z)); enzyme: Taz1p (N1NWI7)

Proteins
Probable 1-acyl-sn-glycerol-3-phosphate acyltransferase (SLC1, YDL052C, P33333); Glycerol-3-phosphate O-acyltransferase 1 (GPT1, YBL011W, P32784); Glycerol-3-phosphate O-acyltransferase 2 (GPT2, YKR067W, P36148); Lysophospholipid acyltransferase (ALE1, YOR175C, Q08548); CDP-diacylglycerol--glycerol-3-phosphate 3-phosphatidyltransferase (PGS1, YCL004W, P25578); Phosphatidate cytidylyltransferase (CDS1, YBR029C, P38221); Cardiolipin synthase (CRD1, YDL142C, Q07560); Lipase 5 (TGL5, YOR081C, Q12043); Lipase 4 (TGL4, YKR089C, P36165); Phosphatidylglycerophosphatase GEP4, mitochondrial (GEP4, YHR100C, P38812); Taz1p (N1NWI7); Cld1p (N1P9W4); Mitochondrial distribution and morphology protein 35 (MDM35, YKL053C-A, O60200); Mitochondrial distribution and morphology protein 10 (MDM10, YAL010C, P18409); Maintenance of mitochondrial morphology protein 1 (MMM1, YLL006W, P41800); Mitochondrial distribution and morphology protein 34 (MDM34, YGL219C, P53083); Phosphatidate cytidylyltransferase, mitochondrial (TAM41, YGR046W, P53230); Protein UPS1, mitochondrial (UPS1, YLR193C, Q05776); Lysophosphatidic acid:oleoyl-CoA acyltransferase 1 (LOA1, YPR139C, Q06508); Mitochondrial distribution and morphology protein 12 (MDM12, YOL009C, Q92328)

Metabolites
Coenzyme A; Glycerol 3-phosphate; Pyrophosphate; LPA(16:0/0:0); Cytidine triphosphate; Palmityl-CoA; Dihydroxyacetone phosphate; Cytidine monophosphate; NADPH; NADP; hexadec-2-enoyl-CoA; palmitoyl-CoA; hydron; water; phosphate; PA(16:0/16:1(9Z)); CL(14:0/15:1(11Z)/15:1(9Z)/28:1(9Z)); 1-MLCL(0:0/16:0/16:0/16:0); 2-MLCL(16:0/16:0/16:0/0:0); CDP-DG(14:0/15:1(11Z)); CDP-DG(15:1(9Z)/28:1(9Z)); PA(14:0/15:1(11Z)); PGP(16:0/16:0); PG(16:0/16:0); Glycerone phosphate